A KEGG organism pathway
Organism: Nitrosospira multiformis (Prokaryotes > Bacteria > Betaproteobacteria > Nitrosospira)
Derived from the reference map by orthology, which does not show that the pathway is active here.

[Reaction sequence 1]
1. D-Fructose 6-phosphate => D-Glucosamine 6-phosphate. L-Glutamine + D-Fructose 6-phosphate <=> L-Glutamate + D-Glucosamine 6-phosphate (R00768, EC 2.6.1.16). Catalysed by glutamine---fructose-6-phosphate transaminase (isomerizing): Nmul_A0313.
2. D-Glucosamine 6-phosphate => alpha-D-Glucosamine 1-phosphate. alpha-D-Glucosamine 1-phosphate <=> D-Glucosamine 6-phosphate (R02060, EC 5.4.2.10). Catalysed by phosphoglucosamine mutase: Nmul_A0485.
3. alpha-D-Glucosamine 1-phosphate => N-Acetyl-alpha-D-glucosamine 1-phosphate. Acetyl-CoA + alpha-D-Glucosamine 1-phosphate <=> CoA + N-Acetyl-alpha-D-glucosamine 1-phosphate (R05332, EC 2.3.1.157). Catalysed by bifunctional UDP-N-acetylglucosamine pyrophosphorylase / glucosamine-1-phosphate N-acetyltransferase: Nmul_A0312.
4. N-Acetyl-alpha-D-glucosamine 1-phosphate => UDP-N-acetyl-alpha-D-glucosamine. UTP + N-Acetyl-alpha-D-glucosamine 1-phosphate <=> Diphosphate + UDP-N-acetyl-alpha-D-glucosamine (R00416, EC 2.7.7.23). Catalysed by bifunctional UDP-N-acetylglucosamine pyrophosphorylase / glucosamine-1-phosphate N-acetyltransferase: Nmul_A0312.
5. UDP-N-acetyl-alpha-D-glucosamine => UDP-N-acetyl-3-(1-carboxyvinyl)-D-glucosamine. Phosphoenolpyruvate + UDP-N-acetyl-alpha-D-glucosamine <=> UDP-N-acetyl-3-(1-carboxyvinyl)-D-glucosamine + Orthophosphate (R00660, EC 2.5.1.7). Catalysed by UDP-N-acetylglucosamine 1-carboxyvinyltransferase: Nmul_A0886.
6. UDP-N-acetyl-3-(1-carboxyvinyl)-D-glucosamine => UDP-N-acetylmuramate. UDP-N-acetylmuramate + NAD+ <=> UDP-N-acetyl-3-(1-carboxyvinyl)-D-glucosamine + NADH + H+ (R03191, EC 1.3.1.98). Catalysed by UDP-N-acetylmuramate dehydrogenase: Nmul_A2492. Alternatively: UDP-N-acetylmuramate + NADP+ <=> UDP-N-acetyl-3-(1-carboxyvinyl)-D-glucosamine + NADPH + H+ (R03192, EC 1.3.1.98). Catalysed by UDP-N-acetylmuramate dehydrogenase: Nmul_A2492.

[Reaction sequence 2]
1. D-Glucose 1-phosphate => dTDP-glucose. dTTP + D-Glucose 1-phosphate <=> Diphosphate + dTDP-glucose (R02328, EC 2.7.7.24). Catalysed by glucose-1-phosphate thymidylyltransferase: Nmul_A0266.
2. dTDP-glucose => dTDP-4-oxo-6-deoxy-D-glucose. dTDP-glucose <=> dTDP-4-oxo-6-deoxy-D-glucose + H2O (R06513, EC 4.2.1.46). Catalysed by dTDP-glucose 4,6-dehydratase: Nmul_A0264.
3. dTDP-4-oxo-6-deoxy-D-glucose <=> dTDP-4-dehydro-beta-L-rhamnose (R06514, EC 5.1.3.13). Catalysed by dTDP-4-dehydrorhamnose 3,5-epimerase: Nmul_A0267.
4. dTDP-4-dehydro-beta-L-rhamnose => dTDP-L-rhamnose. dTDP-L-rhamnose + NADP+ <=> dTDP-4-dehydro-beta-L-rhamnose + NADPH + H+ (R02777, EC 1.1.1.133). Catalysed by dTDP-4-dehydrorhamnose reductase: Nmul_A0265.

[Reaction sequence 3]
1. UDP-N-acetyl-alpha-D-glucosamine => UDP-N-acetyl-2-amino-2-deoxy-D-glucuronate. UDP-N-acetyl-alpha-D-glucosamine + 2 NAD+ + H2O <=> UDP-N-acetyl-2-amino-2-deoxy-D-glucuronate + 2 NADH + 2 H+ (R00421, EC 1.1.1.136). Catalysed by UDP-N-acetyl-D-glucosamine/UDP-N-acetyl-D-galactosamine dehydrogenase: Nmul_A0270.
2. UDP-N-acetyl-2-amino-2-deoxy-D-glucuronate <=> UDP-N-acetyl-D-galactosaminuronic acid (R08706, EC 5.1.3.45). Catalysed by UDP-N-acetylglucosamine/UDP-N-acetyl-alpha-D-glucosaminouronate 4-epimerase: Nmul_A0271.
3. From the substrate of step 1: UDP-N-acetyl-alpha-D-glucosamine <=> UDP-N-acetyl-D-galactosamine (R00418, EC 5.1.3.7). Catalysed by UDP-N-acetylglucosamine/UDP-N-acetyl-alpha-D-glucosaminouronate 4-epimerase: Nmul_A0271.
4. UDP-N-acetyl-D-galactosamine => UDP-N-acetyl-D-galactosaminuronic acid. UDP-N-acetyl-D-galactosamine + 2 NAD+ + H2O <=> UDP-N-acetyl-D-galactosaminuronic acid + 2 NADH + 2 H+ (R06894, EC 1.1.1.-). Catalysed by UDP-N-acetyl-D-glucosamine/UDP-N-acetyl-D-galactosamine dehydrogenase: Nmul_A0270.

[Reaction sequence 4]
1. 1,6-Anhydro-N-acetyl-beta-muramate => N-Acetylmuramic acid 6-phosphate. ATP + 1,6-Anhydro-N-acetyl-beta-muramate + H2O <=> ADP + N-Acetylmuramic acid 6-phosphate (R12755, EC 2.7.1.170). Catalysed by anhydro-N-acetylmuramic acid kinase: Nmul_A0555.
2. N-Acetylmuramic acid 6-phosphate => N-Acetylmuramate. N-Acetylmuramic acid 6-phosphate + H2O <=> N-Acetylmuramate + Orthophosphate (R11785, EC 3.1.3.105). Catalysed by N-acetyl-D-muramate 6-phosphate phosphatase: Nmul_A2185.
3. N-Acetylmuramate => N-Acetylmuramic acid alpha-1-phosphate. N-Acetylmuramate + ATP <=> N-Acetylmuramic acid alpha-1-phosphate + ADP (R11024, EC 2.7.1.221). Catalysed by N-acetylmuramate 1-kinase: Nmul_A0126.
4. N-Acetylmuramic acid alpha-1-phosphate => UDP-N-acetylmuramate. N-Acetylmuramic acid alpha-1-phosphate + UTP <=> UDP-N-acetylmuramate + Diphosphate (R11025, EC 2.7.7.99). Catalysed by N-acetyl-alpha-D-muramate 1-phosphate uridylyltransferase: Nmul_A0127.

[Reaction sequence 5]
1. alpha-D-Glucose => alpha-D-Glucose 6-phosphate. ATP + alpha-D-Glucose <=> ADP + alpha-D-Glucose 6-phosphate (R01786, EC 2.7.1.2). Catalysed by glucokinase: Nmul_A1872.
2. alpha-D-Glucose 6-phosphate => D-Glucose 1-phosphate. D-Glucose 1-phosphate <=> alpha-D-Glucose 6-phosphate (R00959, EC 5.4.2.2). Catalysed by phosphoglucomutase: Nmul_A0467; phosphomannomutase / phosphoglucomutase: Nmul_A1062.
3. D-Glucose 1-phosphate => UDP-glucose. UTP + D-Glucose 1-phosphate <=> Diphosphate + UDP-glucose (R00289, EC 2.7.7.9). Catalysed by UTP--glucose-1-phosphate uridylyltransferase: Nmul_A0648, Nmul_A0680.

[Reaction sequence 6]
1. D-Fructose 6-phosphate <=> D-Mannose 6-phosphate. D-Mannose 6-phosphate <=> D-Fructose 6-phosphate (R00772, EC 5.3.1.8). Catalysed by mannose-1-phosphate guanylyltransferase / mannose-6-phosphate isomerase: Nmul_A0261.
2. D-Mannose 6-phosphate <=> D-Mannose 1-phosphate (R01818, EC 5.4.2.8). Catalysed by phosphomannomutase / phosphoglucomutase: Nmul_A1062.
3. D-Mannose 1-phosphate => GDP-mannose. GTP + D-Mannose 1-phosphate <=> Diphosphate + GDP-mannose (R00885, EC 2.7.7.13). Catalysed by mannose-1-phosphate guanylyltransferase / mannose-6-phosphate isomerase: Nmul_A0261.

[Reaction sequence 7]
1. alpha-D-Galactose => alpha-D-Galactose 1-phosphate. ATP + alpha-D-Galactose <=> ADP + alpha-D-Galactose 1-phosphate (R01092, EC 2.7.1.6). Catalysed by galactokinase: Nmul_A1938.
2. alpha-D-Galactose 1-phosphate => UDP-alpha-D-galactose. UDP-glucose + alpha-D-Galactose 1-phosphate <=> D-Glucose 1-phosphate + UDP-alpha-D-galactose (R00955, EC 2.7.7.12). Catalysed by UDPglucose--hexose-1-phosphate uridylyltransferase: Nmul_A1939.

[Reaction sequence 8 (genes listed for only part of it)]
1. Sedoheptulose 7-phosphate => D-glycero-beta-D-manno-Heptose 7-phosphate. Reaction R05645. No gene is listed for this step.
2. D-glycero-beta-D-manno-Heptose 7-phosphate => D-glycero-beta-D-manno-Heptose 1,7-bisphosphate. ATP + D-glycero-beta-D-manno-Heptose 7-phosphate <=> ADP + D-glycero-beta-D-manno-Heptose 1,7-bisphosphate (R05646, EC 2.7.1.167). Catalysed by D-beta-D-heptose 7-phosphate kinase / D-beta-D-heptose 1-phosphate adenosyltransferase: Nmul_A1792.
3. D-glycero-beta-D-manno-Heptose 1,7-bisphosphate => D-glycero-beta-D-manno-Heptose 1-phosphate. D-glycero-beta-D-manno-Heptose 1,7-bisphosphate + H2O <=> D-glycero-beta-D-manno-Heptose 1-phosphate + Orthophosphate (R05647, EC 3.1.3.82). Catalysed by D-glycero-D-manno-heptose 1,7-bisphosphate phosphatase: Nmul_A0549, Nmul_A1793.
4. D-glycero-beta-D-manno-Heptose 1-phosphate => ADP-D-glycero-beta-D-manno-heptose. ATP + D-glycero-beta-D-manno-Heptose 1-phosphate <=> Diphosphate + ADP-D-glycero-beta-D-manno-heptose (R05644, EC 2.7.7.70). Catalysed by D-beta-D-heptose 7-phosphate kinase / D-beta-D-heptose 1-phosphate adenosyltransferase: Nmul_A1792.
5. ADP-D-glycero-beta-D-manno-heptose => ADP-L-glycero-beta-D-manno-heptose. Reaction R05176. No gene is listed for this step.

[Reaction sequence 9 (genes listed for only part of it)]
1. D-Ribulose 5-phosphate => D-Arabinose 5-phosphate. Reaction R01530. No gene is listed for this step.
2. D-Arabinose 5-phosphate => 3-Deoxy-D-manno-octulosonate 8-phosphate. Reaction R03254. No gene is listed for this step.
3. 3-Deoxy-D-manno-octulosonate 8-phosphate => 3-Deoxy-D-manno-octulosonate. 3-Deoxy-D-manno-octulosonate 8-phosphate + H2O <=> 3-Deoxy-D-manno-octulosonate + Orthophosphate (R03350, EC 3.1.3.45). Catalysed by 3-deoxy-D-manno-octulosonate 8-phosphate phosphatase (KDO 8-P phosphatase): Nmul_A0088.
4. 3-Deoxy-D-manno-octulosonate => CMP-3-deoxy-D-manno-octulosonate. CTP + 3-Deoxy-D-manno-octulosonate <=> Diphosphate + CMP-3-deoxy-D-manno-octulosonate (R03351, EC 2.7.7.38). Catalysed by 3-deoxy-manno-octulosonate cytidylyltransferase (CMP-KDO synthetase): Nmul_A0430.

[Further reactions]
  CDP-4-dehydro-6-deoxy-D-glucose => CDP-4-dehydro-3,6-dideoxy-D-glucose. CDP-4-dehydro-3,6-dideoxy-D-glucose + NAD+ + H2O <=> CDP-4-dehydro-6-deoxy-D-glucose + NADH + H+ (R03391, EC 1.17.1.1). Catalysed by CDP-4-dehydro-6-deoxyglucose reductase, E3: Nmul_A2686.
  CDP-4-dehydro-6-deoxy-D-glucose => CDP-4-dehydro-3,6-dideoxy-D-glucose. CDP-4-dehydro-3,6-dideoxy-D-glucose + NADP+ + H2O <=> CDP-4-dehydro-6-deoxy-D-glucose + NADPH + H+ (R03392, EC 1.17.1.1). Catalysed by CDP-4-dehydro-6-deoxyglucose reductase, E3: Nmul_A2686.
  D-glycero-alpha-D-manno-Heptose 1,7-bisphosphate => D-glycero-alpha-D-manno-Heptose 1-phosphate. D-glycero-alpha-D-manno-Heptose 1,7-bisphosphate + H2O <=> D-glycero-alpha-D-manno-Heptose 1-phosphate + Orthophosphate (R09771, EC 3.1.3.83). Catalysed by D-glycero-D-manno-heptose 1,7-bisphosphate phosphatase: Nmul_A0549, Nmul_A1793.
  dTDP-4-oxo-6-deoxy-D-glucose => dTDP-4-amino-4,6-dideoxy-D-galactose. dTDP-4-amino-4,6-dideoxy-D-galactose + 2-Oxoglutarate <=> dTDP-4-oxo-6-deoxy-D-glucose + L-Glutamate (R04438, EC 2.6.1.59). Catalysed by dTDP-4-amino-4,6-dideoxygalactose transaminase: Nmul_A0288.
  UDP-N-acetyl-alpha-D-glucosamine <=> UDP-N-acetyl-D-mannosamine (R00420, EC 5.1.3.14). Catalysed by UDP-N-acetylglucosamine 2-epimerase (non-hydrolysing): Nmul_A0259.
  UDP-glucose <=> UDP-alpha-D-galactose (R00291, EC 5.1.3.2). Catalysed by UDP-glucose 4-epimerase: Nmul_A0260, Nmul_A0427, Nmul_A2404.
  D-Glucose 1-phosphate => ADP-glucose. ATP + D-Glucose 1-phosphate <=> Diphosphate + ADP-glucose (R00948, EC 2.7.7.27). Catalysed by glucose-1-phosphate adenylyltransferase: Nmul_A0718.
  alpha-D-Glucose 6-phosphate <=> D-Fructose 6-phosphate (R13199, EC 5.3.1.9). Catalysed by glucose-6-phosphate isomerase: Nmul_A0469.
  N-Acetyl-D-glucosamine => N-Acetyl-alpha-D-glucosamine 1-phosphate. N-Acetyl-D-glucosamine + ATP <=> N-Acetyl-alpha-D-glucosamine 1-phosphate + ADP (R08968, EC 2.7.1.162, 2.7.1.-). Catalysed by N-acetylmuramate 1-kinase: Nmul_A0126.
  D-Fructose => D-Fructose 6-phosphate. ATP + D-Fructose <=> ADP + D-Fructose 6-phosphate (R00760, EC 2.7.1.4). Catalysed by fructokinase: Nmul_A2268.

Name of this pathway: Biosynthesis of nucleotide sugars - Nitrosospira multiformis
KEGG pathway nmu01250
Class: Pathway map

[Modules complete in this genome]
  UDP-Glc biosynthesis, Glc => UDP-Glc (M00549)
  UDP-Gal biosynthesis, Gal => UDP-Gal (M00554)
  dTDP-L-Rha biosynthesis, Glc-1P => dTDP-L-Rha (M00793)
  UDP-GlcNAc biosynthesis, prokaryotes, Fru-6P => UDP-GlcNAc (M00909)
  UDP-MurNAc biosynthesis, Fru-6P => UDP-MurNAc (M00995)
  UDP-GalNAcA biosynthesis, UDP-GlcNAc => UDP-GalNAcA (M01036)
  UDP-MurNAc biosynthesis, anhMurNAc => UDP-MurNAc (M00996)
  GDP-Man biosynthesis, Fru-6P => GDP-Man (M01000)
